FOLATE-SYN-GS1 in an organism or community that the file does not name
Subsystem of filtered-Reactions.tbl (DriesClose/Validation-PaRMMoSaHN), a genome-scale metabolic model of an organism or community that the file does not name. It holds 8 reactions and 8 genes.

1. 10-Formyltetrahydrofolate:L-glutamate ligase (ADP-forming) (rxn01210_c0), EC 6.3.2.12
   ATP + L-Glutamate + 10-Formyltetrahydrofolate -> Phosphate + H+ + ADP + 10-Formyl-THF-L-glutamate  (cytosol)
   Genes: HFBJIN_09220
   MetaNetX MNXR107108

2. 7,8-dihydropteroate:L-glutamate ligase (ADP-forming) (rxn01603_c0), EC 6.3.2.12
   ATP + L-Glutamate + Dihydropteroate -> Phosphate + H+ + ADP + Dihydrofolate  (cytosol)
   Genes: HFBJIN_09220
   MetaNetX MNXR97403

3. 5,6,7,8-Tetrahydrofolate:NAD+ oxidoreductase (rxn00684_c0), EC 1.5.1.3, 1.5.1.4
   NAD + Tetrahydrofolate <-> H+ + NADH + Dihydrofolate  (cytosol)
   Genes: HFBJIN_04165 or HFBJIN_23040 or HFBJIN_23890 or HFBJIN_24485 or HFBJIN_25490 or HFBJIN_25520 or HFBJIN_25625
   KEGG R00936; MetaNetX MNXR97402

4. 5,6,7,8-Tetrahydrofolate:NADP+ oxidoreductase (rxn00686_c0), EC 1.5.1.3, 1.5.1.4
   NADP + Tetrahydrofolate <-> H+ + NADPH + Dihydrofolate  (cytosol)
   Genes: HFBJIN_04165 or HFBJIN_23040 or HFBJIN_23890 or HFBJIN_24485 or HFBJIN_25490 or HFBJIN_25520 or HFBJIN_25625
   KEGG R00939; MetaNetX MNXR97401

5. Dihydrofolate:NAD+ oxidoreductase (rxn01601_c0), EC 1.5.1.3, 1.5.1.4
   NAD + Dihydrofolate <-> H+ + NADH + Folate  (cytosol)
   Genes: HFBJIN_04165 or HFBJIN_23040 or HFBJIN_23890 or HFBJIN_24485 or HFBJIN_25490 or HFBJIN_25520 or HFBJIN_25625
   KEGG R02235; MetaNetX MNXR97399

6. Dihydrofolate:NADP+ oxidoreductase (rxn01602_c0), EC 1.5.1.3, 1.5.1.4
   H+ + NADPH + Folate -> NADP + Dihydrofolate  (cytosol)
   Genes: HFBJIN_04165 or HFBJIN_23040 or HFBJIN_23890 or HFBJIN_24485 or HFBJIN_25490 or HFBJIN_25520 or HFBJIN_25625
   KEGG R02236; MetaNetX MNXR97400

7. 5,6,7,8-tetrahydrofolate:NADP+ oxidoreductase (rxn12649_c0), EC 1.5.1.3, 1.5.1.4
   2 H+ + 2 NADPH + Folate -> 2 NADP + Tetrahydrofolate  (cytosol)
   Genes: HFBJIN_04165 or HFBJIN_23040 or HFBJIN_23890 or HFBJIN_24485 or HFBJIN_25490 or HFBJIN_25520 or HFBJIN_25625
   KEGG R00940; MetaNetX MNXR104810

8. 5,6,7,8-Tetrahydrofolate:NAD+ oxidoreductase (rxn14120_c0), EC 1.5.1.3, 1.5.1.4
   2 H+ + 2 NADH + Folate -> 2 NAD + Tetrahydrofolate  (cytosol)
   Genes: HFBJIN_04165 or HFBJIN_23040 or HFBJIN_23890 or HFBJIN_24485 or HFBJIN_25490 or HFBJIN_25520 or HFBJIN_25625
   KEGG R00937; MetaNetX MNXR104809

Genes: HFBJIN_04165, HFBJIN_23040, HFBJIN_23890, HFBJIN_24485, HFBJIN_25490, HFBJIN_25520, HFBJIN_25625, HFBJIN_09220